Generated by homology with MetaCyc database (JunGeng/Microbiota-D3): partial TCA cycle (obligate autotrophs)
Organism: Lachnospiraceae bacterium
5 reactions and 5 genes.

reaction | equation | compartment | EC | gene rule | PMID
fumarase;fumarate hydratase;fumarase C;fumarase A;fumarase B | (S)-malate ⇌ fumarate + H2O | system | 4.2.1.2 | WP_009256244.1 | -
isocitrate dehydrogenase;NADP-dependent isocitrate dehydrogenase;NADP+-dependent isocitrate dehydrogenase | NADP+ + D-threo-isocitrate ⇌ 2-oxoglutarate + CO2 + NADPH | system | 1.1.1.42 | WP_009252842.1 | -
glutamate dehydrogenase 1 (NADP-dependent);glutamate dehydrogenase 2 (NADP-dependent);glutamate dehydrogenase (NADP-dependent);L-glutamate:NADP+ oxidoreductase (deaminating) | L-glutamate + NADP+ + H2O ⇌ 2-oxoglutarate + ammonium + NADPH + H+ | system | 1.4.1.4 | WP_009252102.1 | -
aspartate aminotransferase;aspartate transaminase | 2-oxoglutarate + L-aspartate ⇌ L-glutamate + oxaloacetate | system | 2.6.1.1 | WP_009251492.1 | -
citrate synthase | acetyl-CoA + oxaloacetate + H2O → citrate + CoA + H+ | system | 2.3.3.16, 2.3.3.1 | WP_009252287.1 | -